D2M19 (sirno/niche_expansion_data): Amino acids and related molecules
Organism: an organism or community that the file does not name
7 reactions and 3 genes.
The model file names no subsystems; reactions are grouped by the subsystem or pathway that their identifiers have in BiGG, VMH, KEGG or MetaCyc, so a group may be only a fragment of its pathway.

reaction | equation | compartment | EC | gene rule | PMID
DHAD3: Dihydroxy acid dehydratase  2 3 dihydroxy 3 methylpentanoate | (R)-2,3-Dihydroxy-3-methylpentanoate -> H2O + R 2 Oxo 3 methylpentanoate | cytosol | - | - | -
ILEDHr: Isoleucine dehydrogenase | H2O + L-Isoleucine + Nicotinamide adenine dinucleotide <-> H+ + Nicotinamide adenine dinucleotide - reduced + Ammonium + R 2 Oxo 3 methylpentanoate | cytosol | 1.4.1.20, 1.4.1.9 | SEED_fig_6666666_289150_peg_3063 | -
HSTPTr: Histidinol phosphate transaminase | L-Glutamate + 3-(Imidazol-4-yl)-2-oxopropyl phosphate -> 2-Oxoglutarate + H+ + L-Histidinol phosphate | cytosol | 2.6.1.9 | SEED_fig_6666666_289150_peg_3322 | -
METSR_R1: L methionine R oxide reductase  trdrd | Reduced thioredoxin + L methionine R oxide -> H2O + L-Methionine + Oxidized thioredoxin | cytosol | - | SEED_fig_6666666_289150_peg_364 | -
METSR_R2: L methionine R oxide  H2O2 | Hydrogen peroxide + L-Methionine -> H2O + L methionine R oxide | cytosol | - | SEED_fig_6666666_289150_peg_364 | -
METSR_S2: L methionine S oxide reductase  H2O2 | Hydrogen peroxide + L-Methionine -> H2O + L Methionine S oxide | cytosol | - | SEED_fig_6666666_289150_peg_364 | -
METSR_S1: L methionine S oxide reductase  trdrd | Reduced thioredoxin + L Methionine S oxide -> H2O + L-Methionine + Oxidized thioredoxin | cytosol | 1.8.4.13, 1.8.4.14 | SEED_fig_6666666_289150_peg_364 | -